Glutamate metabolism in Enterococcus durans ATCC 6056
Subsystem of AGORA2 Enterococcus durans ATCC 6056, a genome-scale metabolic model of Enterococcus durans ATCC 6056, version 2.01. It holds 5 reactions and 5 genes.

- 2-Oxoglutarate + D-alanine ⇌ D-Glutamate + Pyruvate in the cytosol. D-alanine transaminase (EC 2.6.1.21), encoded by g.29871.CDS.2787.
- D-Glutamate ⇌ L-glutamate in the cytosol. glutamate racemase (EC 5.1.1.3), encoded by 1140001.4.2423.peg.
- 2-Oxoglutarate + L-alanine ⇌ L-glutamate + Pyruvate in the cytosol. L-Alanine Transaminase (EC 2.6.1.2), encoded by 1140001.4.2542.peg.
- ATP + L-glutamate + Ammonium → ADP + L-glutamine + H+ + phosphate in the cytosol. Glutamine Synthetase (EC 6.3.1.2), encoded by 1140001.4.1385_18.peg.
- L-glutamate + H2O + NADP+ ⇌ 2-Oxoglutarate + H+ + NADPH + Ammonium in the cytosol. glutamate dehydrogenase (NADP) (EC 1.4.1.4), encoded by 1140001.4.1806_8.peg.